Nitrotoluene degradation in Bacteroides fragilis YCH46
Subsystem of 295405.11 (emmamglass/PATHGENN), a genome-scale metabolic model of Bacteroides fragilis YCH46. It holds 3 reactions and 1 gene.
The model file names no subsystems; reactions are grouped by the subsystem or pathway that their identifiers have in BiGG, VMH, KEGG or MetaCyc, so a group may be only a fragment of its pathway.
Gene identifiers with a prefix, such as poi:BOP93_21200, appear to be sequence matches in KEGG and can belong to other species.

- Trinitrotoluene + 2 NADPH + 2 H+ <=> 4-Hydroxylamino-2,6-dinitrotoluene + H2O + 2 NADP in the cytosol. rxn07804 (EC 1.-.-.-), encoded by poi:BOP93_21200.
- 2 NADH + 2 H+ + Trinitrotoluene <=> H2O + 2 NAD + 4-Hydroxylamino-2,6-dinitrotoluene in the cytosol. rxn07807 (EC 1.-.-.-), encoded by poi:BOP93_21200.
- 2 NADH + 2 H+ + Trinitrotoluene <=> 2-Hydroxylamino-4,6-dinitrotoluene + H2O + 2 NAD in the cytosol. rxn07832 (EC 1.-.-.-), encoded by poi:BOP93_21200.